Citrate cycle (TCA cycle) in Treponema pallidum subsp. pallidum DAL-1
Subsystem of Path2Models BMID000000141202, a genome-scale metabolic model of Treponema pallidum subsp. pallidum DAL-1. It holds 5 reactions and 5 genes.
The model assigns no subsystems; reactions are grouped by the KEGG pathway of their KEGG reaction, so a group may be only a fragment of its pathway. Arrows are two-way because the pipeline did not curate directions.

- H(+) + oxaloacetate + GTP <-> CO(2) + GDP(2-) + phosphoenolpyruvate in the intracellular. GTP:oxaloacetate carboxy-lyase (adding GTP;phosphoenolpyruvate-forming) (EC 4.1.1.32), encoded by TPADAL_0122.
- H(+) + CO(2) + phosphoenolpyruvate + IDP <-> ITP(3-) + oxaloacetate in the intracellular. ITP:oxaloacetate carboxy-lyase (adding ITP; phosphoenolpyruvate-forming) (EC 4.1.1.32, 4.1.1.49), encoded by TPADAL_0122.
- CO(2) + ADP + phosphoenolpyruvate <-> ATP + oxaloacetate in the intracellular. ATP:oxaloacetate carboxy-lyase (transphosphorylating;phosphoenolpyruvate-forming) (EC 4.1.1.49), encoded by TPADAL_0122.
- pyruvate + ATP + bicarbonate <-> H(+) + oxaloacetate + ADP + phosphate in the intracellular. Pyruvate:carbon-dioxide ligase (ADP-forming) (EC 6.4.1.1), encoded by TPADAL_0055 or TPADAL_0056 or TPADAL_0057.
- H(+) + CO(2) + reduced ferredoxin + acetyl-CoA(4-) <-> CoA + oxidized ferredoxin + pyruvate in the intracellular. pyruvate:ferredoxin 2-oxidoreductase (CoA-acetylating) (EC 1.2.7.-, 1.2.7.1), encoded by TPADAL_0939.